One subsystem of AGORA2 Escherichia coli LCT EC59, a genome-scale metabolic model of Escherichia coli LCT EC59, version 2.01: 29 reactions and 32 genes.

- chorismate + L-glutamine -> 4-amino-4-deoxychorismate + L-glutamate in the cytosol. 4-amino-4-deoxychorismate synthase (EC 2.6.1.85), encoded by 1258580.3.1508_21.peg or 1258580.3.3637_22.peg.
- 4-amino-4-deoxychorismate -> 4-Aminobenzoate + H+ + Pyruvate in the cytosol. 4-aminobenzoate synthase (EC 4.1.3.38), encoded by 1258580.3.4747.peg.
- 2-Amino-4-hydroxy-6-hydroxymethyl-7,8-dihydropteridine + 4-Aminobenzoate -> Dihydropteroate + H2O in the cytosol. dihydropteroate synthase (EC 2.5.1.15), encoded by (WP_000764731.1 or D836_RS0107195) or WP_000445243.1.
- ATP + Dihydropteroate + L-glutamate -> ADP + 7,8-Dihydrofolate + H+ + phosphate in the cytosol. dihydrofolate synthase (EC 6.3.2.12), encoded by 1258580.3.385_11_19.peg.
- 7,8-Dihydrofolate + NADP+ <-> Folate + NADPH in the cytosol. dihydrofolate reductase (EC 1.5.1.3), encoded by D836_RS0117415 or (D836_RS0113880 or WP_000624375.1).
- 7,8-Dihydrofolate + H+ + NADPH <-> NADP+ + 5,6,7,8-Tetrahydrofolate in the cytosol. Dihydrofolate Reductase (EC 1.5.1.3), encoded by 1258580.3.2686_12.peg.
- 5-formyltetrahydrofolate(2-) + L-glutamate <-> H+ + N-Formyl-L-glutamate + 5,6,7,8-Tetrahydrofolate in the cytosol. 5-Formyltetrahydrofolate:L-glutamate N-formiminotransferase, encoded by D836_RS0107715 or WP_000004425.1.
- ATP + L-glutamate + 5,6,7,8-Tetrahydrofolate -> ADP + H+ + phosphate + Tetrahydrofolyl-[Glu](2) in the cytosol. TetrahydrofolateL-glutamate gamma-ligase (ADP-forming) (EC 6.3.2.17), encoded by 1258580.3.385_11_19.peg.
- 5-Formiminotetrahydrofolate + L-glutamate <-> N-Formimidoyl-L-glutamate + H+ + 5,6,7,8-Tetrahydrofolate in the cytosol. Glutamate formiminotransferase (EC 2.1.2.5) @ Glutamate formyltransferase, encoded by D836_RS0107715 or WP_000004425.1.
- Glycine + NAD+ + 5,6,7,8-Tetrahydrofolate -> CO2 + 5,10-Methylenetetrahydrofolate + NADH + Ammonium in the cytosol. Glycine Cleavage System (EC 2.1.2.10), encoded by D836_RS0103405 or WP_001028626.1.
- 5-Methyltetrahydrofolate + NADP+ <-> 2 H+ + 5,10-Methylenetetrahydrofolate + NADPH in the cytosol. methylenetetrahydrofolate reductase NADPH2 (EC 1.5.1.20), encoded by D836_RS0111240 or WP_000007515.1.
- 5,10-Methylenetetrahydrofolate + NADP+ <-> 5,10-Methenyltetrahydrofolate + NADPH in the cytosol. Methylenetetrahydrofolate Dehydrogenase (NADP) (EC 1.5.1.5), encoded by D836_RS0116335 and D836_RS0116335.
- 5-formyltetrahydrofolate(2-) + H+ <-> H2O + 5,10-Methenyltetrahydrofolate in the cytosol. aminomethyltransferase, encoded by WP_001028626.1 or D836_RS0103405.
- H2O + 5,10-Methenyltetrahydrofolate <-> 10-Formyltetrahydrofolate + H+ in the cytosol. Methenyltetrahydrofolate Cyclohydrolase (EC 3.5.4.9), encoded by D836_RS0116335 and D836_RS0116335.
- 10-Formyltetrahydrofolate + ATP + 4 L-glutamate -> 10-formyltetrahydrofolate-[Glu](5) + ADP + 3 H2O + H+ + phosphate in the cytosol. Folylpolyglutamate Synthetase (10Fthf) (EC 6.3.2.17), encoded by D836_RS0102665 and D836_RS0102665.
- 10-Formyltetrahydrofolate + H2O -> Formate + H+ + 5,6,7,8-Tetrahydrofolate in the cytosol. formyltetrahydrofolate deformylase (EC 3.5.1.10), encoded by D836_RS0122495 or WP_000555849.1.
- N2-Formyl-N1-(5-phospho-D-ribosyl)glycinamide + 2 H+ + 5,6,7,8-Tetrahydrofolate <-> N1-(5-Phospho-D-ribosyl)glycinamide + H2O + 5,10-Methenyltetrahydrofolate in the cytosol. rxn03005, encoded by WP_001028626.1 or D836_RS0103405.
- 2-Amino-4-hydroxy-6-hydroxymethyl-7,8-dihydropteridine diphosphate + 4-Aminobenzoate -> Dihydropteroate + Diphosphate in the cytosol. dihydropteroate synthase (EC 2.5.1.15), encoded by 1258580.3.1329.peg.
- 7,8-dihydroneopterin 3-triphosphate(4-) + 3 H2O -> Dihydroneopterin + 2 H+ + 3 phosphate in the cytosol. alkaline phosphatase (Dihydroneopterin) (EC 3.1.3.1), encoded by D836_RS0115635 or WP_001304842.1.
- Dihydroneopterin -> 2-Amino-4-hydroxy-6-hydroxymethyl-7,8-dihydropteridine + glycolaldehyde in the cytosol. dihydroneopterin aldolase (EC 4.1.2.25), encoded by 1258580.3.1218_7.peg.
- 2-Amino-4-hydroxy-6-hydroxymethyl-7,8-dihydropteridine + ATP -> 2-Amino-4-hydroxy-6-hydroxymethyl-7,8-dihydropteridine diphosphate + AMP + H+ in the cytosol. 2-amino-4-hydroxy-6-hydroxymethyldihydropteridine diphosphokinase (EC 2.7.6.3), encoded by 1258580.3.2789.peg.
- meso-2,6-Diaminoheptanedioate + H2O + NADP+ <-> H+ + L-2-Amino-6-oxopimelate + NADPH + Ammonium in the cytosol. Meso-diaminopimelate D-dehydrogenase (EC 1.4.1.16), encoded by 1258580.3.869.peg.
- 7,8-dihydroneopterin 3-triphosphate(4-) + H2O -> Dihydroneopterin monophosphate + H+ + Diphosphate in the cytosol. Dihydroneopterin triphosphate pyrophosphatase (EC 3.6.1.-), no gene assigned.
- Dihydroneopterin monophosphate + H2O -> Dihydroneopterin + phosphate in the cytosol. Dihydroneopterin monophosphate dephosphorylase (EC 3.6.1.-), no gene assigned.
- 5-formyltetrahydrofolate(2-) + ATP -> ADP + 5,10-Methenyltetrahydrofolate + phosphate in the cytosol. 5-Formethyltetrahydrofolate Cyclo-Ligase (EC 6.3.3.2), encoded by D836_RS0105275 or WP_000192752.1.
- GTP + H2O -> Formamidopyrimidine nucleoside triphosphate in the cytosol. GTP 7, 8-8, 9-Dihydrolase (EC 3.5.4.16), encoded by D836_RS0101780 or (WP_001065677.1 or D836_RS0109790).
- Formamidopyrimidine nucleoside triphosphate + H2O -> 2,5-Diaminopyrimidine nucleoside triphosphate + Formate + H+ in the cytosol. Formamidopyrimidine Nucleoside Triphosphate 7, 8-8, 9-Dihydrolase (EC 3.5.4.16), encoded by D836_RS0101780 or (D836_RS0109790 or WP_001065677.1).
- 2,5-Diaminopyrimidine nucleoside triphosphate -> 2,5-Diamino-6-(5-triphosphoryl-3,4-trihydroxy-2-oxopentyl)- amino-4-oxopyrimidine in the cytosol. GTP 7, 8-8, 9-Dihydrolase (EC 3.5.4.16), encoded by D836_RS0101780 or (WP_001065677.1 or D836_RS0109790).
- 7,8-dihydroneopterin 3-triphosphate(4-) + H2O -> 2,5-Diamino-6-(5-triphosphoryl-3,4-trihydroxy-2-oxopentyl)- amino-4-oxopyrimidine in the cytosol. 2-Amino-4-Hydroxy-6- (Erythro-1, 2, 3-Trihydroxypropyl) Dihydropteridine Triphosphate 7, 8-8, 9-Dihydrolase (EC 3.5.4.16), encoded by D836_RS0101780 or (WP_001065677.1 or D836_RS0109790).

Genes: D836_RS0107715, WP_000004425.1, 1258580.3.4747.peg, 1258580.3.1508_21.peg, 1258580.3.3637_22.peg, D836_RS0115635, WP_001304842.1, 1258580.3.869.peg, D836_RS0117415, D836_RS0113880, WP_000624375.1, 1258580.3.2686_12.peg, 1258580.3.385_11_19.peg, 1258580.3.1218_7.peg, WP_000764731.1, D836_RS0107195, WP_000445243.1, 1258580.3.1329.peg, WP_001028626.1, D836_RS0103405, D836_RS0102665, D836_RS0105275, WP_000192752.1, D836_RS0122495, WP_000555849.1, 1258580.3.2789.peg, D836_RS0111240, WP_000007515.1, D836_RS0116335, D836_RS0101780, WP_001065677.1, D836_RS0109790

Subsystem: Folate metabolism